1236608.7 (emmamglass/Bacterial_Pathogens_GENRE_Database): Histidine metabolism
Organism: Moraxella catarrhalis BBH18
16 reactions and 16 genes.
The model file names no subsystems; reactions are grouped by the subsystem or pathway that their identifiers have in BiGG, VMH, KEGG or MetaCyc, so a group may be only a fragment of its pathway.
Identifiers like mct:MCR_0395 are KEGG genes, often of other species, which seem to stand in for this genome's matching genes.

1. 4,5-Dihydro-4-oxo-5-imidazolepropanoate hydro-lyase, EC 4.2.1.49
   4-Imidazolone-5-propanoate <-> Urocanate + H2O  (cytosol)
   Genes: mct:MCR_0395

2. Phosphoribosyladenosine Triphosphate:Pyrophosphate Phosphoribosyltransferase, EC 2.4.2.17
   ATP + PRPP -> Phosphoribosyl-ATP + PPi + H+  (cytosol)
   Genes: mct:MCR_1747 or mct:MCR_0805

3. Phosphoribosyl-Atp Pyrophosphatase, EC 3.6.1.31
   H2O + Phosphoribosyl-ATP -> Phosphoribosyl-AMP + PPi + 2 H+  (cytosol)
   Genes: mct:MCR_0128

4. 1-(5-phospho-D-ribosyl)-AMP 1,6-hydrolase, EC 3.5.4.19
   H2O + Phosphoribosyl-AMP <-> phosphoribosylformiminoaicar-phosphate  (cytosol)
   Genes: mct:MCR_0128

5. 1-(5-Phosphoribosyl)-5-[(5-Phosphoribosylamino)Methylideneamino]Imidazole-4-Carboxamide Ketol-Isomerase, EC 5.3.1.16
   phosphoribosylformiminoaicar-phosphate <-> phosphoribulosylformimino-AICAR-phosphate  (cytosol)
   Genes: mct:MCR_1457

6. GLUTAMIDOTRANS-RXN, EC 2.4.2.-, 4.1.3.-, 4.3.2.10
   phosphoribulosylformimino-AICAR-phosphate + L-Glutamine -> D-erythro-imidazol-glycerol-phosphate + L-Glutamate + H+ + AICAR  (cytosol)
   Genes: mct:MCR_1856 or mct:MCR_1784 or rsy:RSUY_05230

7. 5-Amino-2-oxopentanoate:2-oxoglutarate aminotransferase, EC 2.6.1.9
   imidazole acetol-phosphate + L-Glutamate <-> L-histidinol-phosphate + 2-Oxoglutarate  (cytosol)
   Genes: mct:MCR_1745

8. N-Formimino-L-glutamate formiminohydrolase, EC 3.5.3.8
   Formamide + L-Glutamate -> N-Formimino-L-glutamate + H2O  (cytosol)
   Genes: mct:MCR_0397

9. N-Formimino-L-glutamate iminohydrolase, EC 3.5.3.13
   N-Formimino-L-glutamate + H2O <-> N-Formyl-L-glutamate + NH3  (cytosol)
   Genes: mno:Mnod_1040

10. N-Formyl-L-glutamate amidohydrolase, EC 3.5.1.68
   N-Formyl-L-glutamate + H2O <-> L-Glutamate + Formate  (cytosol)

11. D-erythro-1-(Imidazol-4-yl)glycerol 3-phosphate hydro-lyase, EC 4.2.1.19
   D-erythro-imidazol-glycerol-phosphate -> H2O + imidazole acetol-phosphate  (cytosol)
   Genes: mct:MCR_1855

12. Histidinol dehydrogenase, EC 1.1.1.23
   L-Histidinol + NAD <-> NADH + H+ + L-Histidinal  (cytosol)
   Genes: mct:MCR_1746

13. Histidinal dehydrogenase, EC 1.1.1.23
   L-Histidinal + H2O + NAD <-> L-Histidine + NADH + 2 H+  (cytosol)
   Genes: mct:MCR_1746

14. L-Histidine Ammonia-Lyase (Urocanate-Forming), EC 4.3.1.3
   L-Histidine -> Urocanate + NH3  (cytosol)
   Genes: mct:MCR_0396

15. Imidazole acetaldehyde:NAD+ oxidoreductase, EC 1.2.1.3
   Imidazole acetaldehyde + H2O + NAD <-> 4-Imidazoleacetate + NADH + 2 H+  (cytosol)
   Genes: sld:T261_0279

16. 4-imidazolone-5-propanoate amidohydrolase, EC 3.5.2.7
   H2O + 4-Imidazolone-5-propanoate -> N-Formimino-L-glutamate  (cytosol)
   Genes: mct:MCR_0398